One subsystem of 291645.0 (lanl/friendlyNets), a genome-scale metabolic model of Bacteroides nordii: 15 reactions and 13 genes.
The model file names no subsystems; reactions are grouped by the subsystem or pathway that their identifiers have in BiGG, VMH, KEGG or MetaCyc, so a group may be only a fragment of its pathway.

1. 5-Amino-2-oxopentanoate:2-oxoglutarate aminotransferase, EC 2.6.1.9
   L-histidinol-phosphate + 2-Oxoglutarate <=> imidazole acetol-phosphate + L-Glutamate  (cytosol)
   Genes: WP_007484896.1

2. 5-Formiminotetrahydrofolate:L-glutamate N-formiminotransferase, EC 2.1.2.5
   L-Glutamate + 5-Formiminotetrahydrofolate <=> Tetrahydrofolate + N-Formimino-L-glutamate  (cytosol)
   Genes: ftcD or ftcD

3. 1-(5-phospho-D-ribosyl)-ATP:diphosphate phospho-alpha-D-ribosyl-transferase, EC 2.4.2.17
   ATP + PRPP => Phosphoribosyl-ATP + PPi + H+  (cytosol)
   Genes: hisG

4. Phosphoribosyl-ATP pyrophosphohydrolase, EC 3.6.1.31
   H2O + Phosphoribosyl-ATP => PPi + 2 H+ + Phosphoribosyl-AMP  (cytosol)
   Genes: WP_002561500.1

5. 1-(5-phospho-D-ribosyl)-AMP 1,6-hydrolase, EC 3.5.4.19
   Phosphoribosyl-AMP + H2O <=> phosphoribosylformiminoaicar-phosphate  (cytosol)
   Genes: WP_002561500.1

6. N-(5'-Phospho-D-ribosylformimino)-5-amino-1- (5''-phospho-D-ribosyl)-4-imidazolecarboxamide ketol-isomerase, EC 5.3.1.16
   H+ + phosphoribosylformiminoaicar-phosphate <=> phosphoribulosylformimino-AICAR-phosphate  (cytosol)
   Genes: hisA

7. Imidazole-glycerol-3-phosphate synthase, EC 2.4.2.-, 4.1.3.-, 4.3.2.10
   L-Glutamine + phosphoribulosylformimino-AICAR-phosphate => D-erythro-imidazol-glycerol-phosphate + L-Glutamate + 2 H+ + AICAR  (cytosol)
   Genes: WP_122200616.1 or hisH

8. D-erythro-1-(Imidazol-4-yl)glycerol 3-phosphate hydro-lyase, EC 4.2.1.19
   D-erythro-imidazol-glycerol-phosphate => H2O + imidazole acetol-phosphate  (cytosol)
   Genes: WP_044166212.1

9. L-Histidinol-phosphate phosphohydrolase, EC 3.1.3.15
   H2O + L-histidinol-phosphate => L-Histidinol + Phosphate  (cytosol)
   Genes: WP_044166212.1

10. L-Histidinol:NAD+ oxidoreductase, EC 1.1.1.23
   NAD + L-Histidinol <=> L-Histidinal + NADH + H+  (cytosol)
   Genes: WP_002561773.1

11. L-Histidinal:NAD+ oxidoreductase, EC 1.1.1.23
   H2O + NAD + L-Histidinal => NADH + 2 H+ + L-Histidine  (cytosol)
   Genes: WP_002561773.1

12. L-histidine ammonia-lyase (urocanate-forming), EC 4.3.1.3
   L-Histidine => Urocanate + NH3  (cytosol)
   Genes: WP_234129980.1

13. 4,5-Dihydro-4-oxo-5-imidazolepropanoate hydro-lyase, EC 4.2.1.49
   H+ + 4-Imidazolone-5-propanoate <=> H2O + Urocanate  (cytosol)
   Genes: WP_002558037.1

14. L-histidine carboxy-lyase (histamine-forming), EC 4.1.1.22, 4.1.1.28
   H+ + L-Histidine => Histamine + CO2  (cytosol)
   Genes: WP_234130448.1

15. 4-imidazolone-5-propanoate amidohydrolase, EC 3.5.2.7
   4-Imidazolone-5-propanoate + H2O + H+ => N-Formimino-L-glutamate  (cytosol)
   Genes: WP_002558035.1

Subsystem: Histidine metabolism